blankName (SysBioChalmers/Yarrowia_Multifactor): Transport, mitochondrion
Organism: Yarrowia lipolytica CLIB122
157 reactions.

reaction | equation | compartment | EC | gene rule | PMID
ADP/ATP transporter | ADP [cytoplasm] + ATP [mitochondrion] -> ATP [cytoplasm] + ADP [mitochondrion] | several | - | - | -
ADP/ATP transporter (reversible) | ATP [cytoplasm] + ADP [mitochondrion] -> ADP [cytoplasm] + ATP [mitochondrion] | several | - | - | -
carnithine-acetylcarnithine carrier | O-acetylcarnitine [cytoplasm] + (R)-carnitine [mitochondrion] -> (R)-carnitine [cytoplasm] + O-acetylcarnitine [mitochondrion] | several | - | - | -
coenzyme A transport | coenzyme A [cytoplasm] -> coenzyme A [mitochondrion] | several | - | - | -
fadH2 transport | FADH2 [mitochondrion] -> FADH2 [cytoplasm] | several | - | - | -
iron (II) transport | iron [cytoplasm] -> iron [mitochondrion] | several | - | - | -
NAD transport | NAD [cytoplasm] -> NAD [mitochondrion] | several | - | - | -
NAD transport | dAMP [mitochondrion] + NAD [cytoplasm] -> NAD [mitochondrion] + dAMP [cytoplasm] | several | - | - | -
NAD transport | NAD [cytoplasm] + AMP [mitochondrion] -> NAD [mitochondrion] + AMP [cytoplasm] | several | - | - | -
NAD transport | dGMP [mitochondrion] + NAD [cytoplasm] -> NAD [mitochondrion] + dGMP [cytoplasm] | several | - | - | -
succinate transport | succinate [cytoplasm] + phosphate [mitochondrion] -> phosphate [cytoplasm] + succinate [mitochondrion] | several | - | - | -
succinate-fumarate transport | fumarate [mitochondrion] + succinate [cytoplasm] -> fumarate [cytoplasm] + succinate [mitochondrion] | several | - | - | -
thiamine diphosphate transport | TDP [cytoplasm] -> TDP [mitochondrion] | several | - | - | -
asparagine transport | L-asparagine [cytoplasm] -> L-asparagine [mitochondrion] | several | - | - | -
CO2 transport | carbon dioxide [cytoplasm] -> carbon dioxide [mitochondrion] | several | - | - | -
CO2 transport (reversible) | carbon dioxide [mitochondrion] -> carbon dioxide [cytoplasm] | several | - | - | -
formate transport | formate [mitochondrion] -> formate [cytoplasm] | several | - | - | -
glycine transport | L-glycine [cytoplasm] -> L-glycine [mitochondrion] | several | - | - | -
guanosine transport | guanosine [cytoplasm] -> guanosine [mitochondrion] | several | - | - | -
L-histidine transport, mitochondrial | L-histidine [cytoplasm] -> L-histidine [mitochondrion] | several | - | - | -
L-alanine transport | L-alanine [mitochondrion] -> L-alanine [cytoplasm] | several | - | - | -
L-carnitine transport | (R)-carnitine [mitochondrion] -> (R)-carnitine [cytoplasm] | several | - | - | -
L-isoleucine transport | L-isoleucine [mitochondrion] -> L-isoleucine [cytoplasm] | several | - | - | -
lysine transport | L-lysine [cytoplasm] -> L-lysine [mitochondrion] | several | - | - | -
methionine transport | L-methionine [mitochondrion] -> L-methionine [cytoplasm] | several | - | - | -
NH3 transport | ammonium [cytoplasm] -> ammonium [mitochondrion] | several | - | - | -
NH3 transport (reversible) | ammonium [mitochondrion] -> ammonium [cytoplasm] | several | - | - | -
O-acetylcarnintine transport into mitochondria | O-acetylcarnitine [cytoplasm] -> O-acetylcarnitine [mitochondrion] | several | - | - | -
O2 transport | oxygen [cytoplasm] -> oxygen [mitochondrion] | several | - | - | -
O2 transport (reversible) | oxygen [mitochondrion] -> oxygen [cytoplasm] | several | - | - | -
phenylalanine transport | L-phenylalanine [cytoplasm] -> L-phenylalanine [mitochondrion] | several | - | - | -
pyrophosphate transport | diphosphate [cytoplasm] -> diphosphate [mitochondrion] | several | - | - | -
pyrophosphate transport (reversible) | diphosphate [mitochondrion] -> diphosphate [cytoplasm] | several | - | - | -
riboflavin transport | riboflavin [cytoplasm] -> riboflavin [mitochondrion] | several | - | - | -
serine transport | L-serine [cytoplasm] -> L-serine [mitochondrion] | several | - | - | -
threonine transport | L-threonine [cytoplasm] -> L-threonine [mitochondrion] | several | - | - | -
tryptophan transport | L-tryptophan [cytoplasm] -> L-tryptophan [mitochondrion] | several | - | - | -
tyrosine transport | L-tyrosine [cytoplasm] -> L-tyrosine [mitochondrion] | several | - | - | -
water diffusion | H2O [cytoplasm] -> H2O [mitochondrion] | several | - | - | -
water diffusion (reversible) | H2O [mitochondrion] -> H2O [cytoplasm] | several | - | - | -
Leucine transport | L-leucine [mitochondrion] -> L-leucine [cytoplasm] | several | - | - | -
2-oxoadipate and 2-oxoglutarate transport | (S)-malate [cytoplasm] + 2-oxoadipic acid [mitochondrion] -> 2-oxoadipic acid [cytoplasm] + (S)-malate [mitochondrion] | several | - | - | -
2-oxoadipate and 2-oxoglutarate transport (reversible) | 2-oxoadipic acid [cytoplasm] + (S)-malate [mitochondrion] -> (S)-malate [cytoplasm] + 2-oxoadipic acid [mitochondrion] | several | - | - | -
citrate transport (reversible) | citrate [mitochondrion] + (S)-malate [cytoplasm] -> citrate [cytoplasm] + (S)-malate [mitochondrion] | several | - | - | -
AKG transporter, mitochonrial (reversible) | 2-oxoglutarate [mitochondrion] + citrate [cytoplasm] -> citrate [mitochondrion] + 2-oxoglutarate [cytoplasm] | several | - | - | -
AKG transporter, mitochonrial | citrate [mitochondrion] + 2-oxoglutarate [cytoplasm] -> 2-oxoglutarate [mitochondrion] + citrate [cytoplasm] | several | - | - | -
oxoglutarate/malate exchange | 2-oxoglutarate [mitochondrion] + (S)-malate [cytoplasm] -> 2-oxoglutarate [cytoplasm] + (S)-malate [mitochondrion] | several | - | - | -
citrate transport | citrate [cytoplasm] + (S)-malate [mitochondrion] -> citrate [mitochondrion] + (S)-malate [cytoplasm] | several | - | - | -
citrate transport (reversible) | phosphoenolpyruvate [cytoplasm] + citrate [mitochondrion] -> citrate [cytoplasm] + phosphoenolpyruvate [mitochondrion] | several | - | - | -
citrate transport | citrate [cytoplasm] + phosphoenolpyruvate [mitochondrion] -> phosphoenolpyruvate [cytoplasm] + citrate [mitochondrion] | several | - | - | -
citrate transport (reversible) | citrate [mitochondrion] + isocitrate [cytoplasm] -> isocitrate [mitochondrion] + citrate [cytoplasm] | several | - | - | -
citrate transport | isocitrate [mitochondrion] + citrate [cytoplasm] -> citrate [mitochondrion] + isocitrate [cytoplasm] | several | - | - | -
malate transport | (S)-malate [cytoplasm] + phosphate [mitochondrion] -> phosphate [cytoplasm] + (S)-malate [mitochondrion] | several | - | - | -
3-hexaprenyl-4,5-dihydroxybenzoate transport | 3-hexaprenyl-4,5-dihydroxybenzoic acid [cytoplasm] -> 3-hexaprenyl-4,5-dihydroxybenzoic acid [mitochondrion] | several | - | - | -
3-hexaprenyl-4,5-dihydroxybenzoate transport (reversible) | 3-hexaprenyl-4,5-dihydroxybenzoic acid [mitochondrion] -> 3-hexaprenyl-4,5-dihydroxybenzoic acid [cytoplasm] | several | - | - | -
aspartate transport | H+_p+1 [cytoplasm] + L-aspartate [cytoplasm] -> H+_p+1 [mitochondrion] + L-aspartate [mitochondrion] | several | - | - | -
aspartate transport (reversible) | H+_p+1 [mitochondrion] + L-aspartate [mitochondrion] -> H+_p+1 [cytoplasm] + L-aspartate [cytoplasm] | several | - | - | -
CTP transport | H+_p+1 [cytoplasm] + CMP [mitochondrion] + CTP [cytoplasm] -> CTP [mitochondrion] + H+_p+1 [mitochondrion] + CMP [cytoplasm] | several | - | - | -
CTP/CMP antiport | 2 H+_p+1 [cytoplasm] + CMP [mitochondrion] + CTP [cytoplasm] -> CTP [mitochondrion] + 2 H+_p+1 [mitochondrion] + CMP [cytoplasm] | several | - | - | -
D-lactate transport | (R)-lactate [cytoplasm] + H+_p+1 [cytoplasm] -> H+_p+1 [mitochondrion] + (R)-lactate [mitochondrion] | several | - | - | -
D-lactate/pyruvate antiport (reversible) | pyruvate [cytoplasm] + (R)-lactate [mitochondrion] -> (R)-lactate [cytoplasm] + pyruvate [mitochondrion] | several | - | - | -
D-lactate/pyruvate antiport | (R)-lactate [cytoplasm] + pyruvate [mitochondrion] -> pyruvate [cytoplasm] + (R)-lactate [mitochondrion] | several | - | - | -
pyruvate transport | H+_p+1 [cytoplasm] + pyruvate [cytoplasm] -> H+_p+1 [mitochondrion] + pyruvate [mitochondrion] | several | - | - | -
GTP/GDP translocase | H+_p+1 [cytoplasm] + GDP [mitochondrion] + GTP [cytoplasm] -> GTP [mitochondrion] + GDP [cytoplasm] + H+_p+1 [mitochondrion] | several | - | - | -
L-glutamate transport | H+_p+1 [cytoplasm] + L-glutamate [cytoplasm] -> H+_p+1 [mitochondrion] + L-glutamate [mitochondrion] | several | - | - | -
ornithine transport | H+_p+1 [cytoplasm] + ornithine [mitochondrion] -> H+_p+1 [mitochondrion] + ornithine [cytoplasm] | several | - | - | -
oxaloacetate transport | H+_p+1 [cytoplasm] + oxaloacetate [cytoplasm] -> H+_p+1 [mitochondrion] + oxaloacetate [mitochondrion] | several | - | - | -
phosphate transport | H+_p+1 [cytoplasm] + phosphate [cytoplasm] -> H+_p+1 [mitochondrion] + phosphate [mitochondrion] | several | - | - | -
UTP transport | H+_p+1 [cytoplasm] + UMP [mitochondrion] + UTP [cytoplasm] + FMN [mitochondrion] -> UTP [mitochondrion] + UMP [cytoplasm] + H+_p+1 [mitochondrion] + FMN [cytoplasm] | several | - | - | -
UTP/UMP antiport | 2 H+_p+1 [cytoplasm] + UMP [mitochondrion] + UTP [cytoplasm] -> UTP [mitochondrion] + UMP [cytoplasm] + 2 H+_p+1 [mitochondrion] | several | - | - | -
arginine transport | H+_p+1 [cytoplasm] + L-arginine [cytoplasm] -> H+_p+1 [mitochondrion] + L-arginine [mitochondrion] | several | - | - | -
proton leak | H+_p+1 [cytoplasm] -> H+_p+1 [mitochondrion] | several | - | - | -
aspartate-glutamate transporter | L-aspartate [mitochondrion] + L-glutamate [cytoplasm] -> L-aspartate [cytoplasm] + L-glutamate [mitochondrion] | several | - | - | -
isopentenyl diphosphate transport | isopentenyl diphosphate [cytoplasm] -> isopentenyl diphosphate [mitochondrion] | several | - | - | -
isopentenyl diphosphate transport (reversible) | isopentenyl diphosphate [mitochondrion] -> isopentenyl diphosphate [cytoplasm] | several | - | - | -
L-lactate transport | (S)-lactate [cytoplasm] -> (S)-lactate [mitochondrion] | several | - | - | -
L-lactate transport (reversible) | (S)-lactate [mitochondrion] -> (S)-lactate [cytoplasm] | several | - | - | -
pentaprenyl diphosphate transport | pentaprenyl diphosphate [cytoplasm] -> pentaprenyl diphosphate [mitochondrion] | several | - | - | -
pentaprenyl diphosphate transport (reversible) | pentaprenyl diphosphate [mitochondrion] -> pentaprenyl diphosphate [cytoplasm] | several | - | - | -
S-adenosyl-L-methionine transport | S-adenosyl-L-methionine [cytoplasm] -> S-adenosyl-L-methionine [mitochondrion] | several | - | - | -
S-adenosyl-L-methionine transport (reversible) | S-adenosyl-L-methionine [mitochondrion] -> S-adenosyl-L-methionine [cytoplasm] | several | - | - | -
2-dehydro-3-deoxy-D-arabino-heptonate7-phohsphate transport | 7-phospho-2-dehydro-3-deoxy-D-arabino-heptonic acid [cytoplasm] -> 7-phospho-2-dehydro-3-deoxy-D-arabino-heptonic acid [mitochondrion] | several | - | - | -
2-dehydro-3-deoxy-D-arabino-heptonate7-phohsphate transport (reversible) | 7-phospho-2-dehydro-3-deoxy-D-arabino-heptonic acid [mitochondrion] -> 7-phospho-2-dehydro-3-deoxy-D-arabino-heptonic acid [cytoplasm] | several | - | - | -
2-dehydropantoate transport | 2-dehydropantoate [cytoplasm] -> 2-dehydropantoate [mitochondrion] | several | - | - | -
2-dehydropantoate transport (reversible) | 2-dehydropantoate [mitochondrion] -> 2-dehydropantoate [cytoplasm] | several | - | - | -
2-isopropylmalate transport | 2-isopropylmalate [cytoplasm] -> 2-isopropylmalate [mitochondrion] | several | - | - | -
2-isopropylmalate transport (reversible) | 2-isopropylmalate [mitochondrion] -> 2-isopropylmalate [cytoplasm] | several | - | - | -
2-oxobutanoate transporter | 2-oxobutanoate [cytoplasm] -> 2-oxobutanoate [mitochondrion] | several | - | - | -
2-oxobutanoate transporter (reversible) | 2-oxobutanoate [mitochondrion] -> 2-oxobutanoate [cytoplasm] | several | - | - | -
3-carboxy-4-methyl-2-oxopentanoate transport | (2S)-2-isopropyl-3-oxosuccinate [cytoplasm] -> (2S)-2-isopropyl-3-oxosuccinate [mitochondrion] | several | - | - | -
3-carboxy-4-methyl-2-oxopentanoate transport (reversible) | (2S)-2-isopropyl-3-oxosuccinate [mitochondrion] -> (2S)-2-isopropyl-3-oxosuccinate [cytoplasm] | several | - | - | -
3-methyl-2-oxopentanoate transport | (S)-3-methyl-2-oxopentanoate [cytoplasm] -> (S)-3-methyl-2-oxopentanoate [mitochondrion] | several | - | - | -
3-methyl-2-oxopentanoate transport (reversible) | (S)-3-methyl-2-oxopentanoate [mitochondrion] -> (S)-3-methyl-2-oxopentanoate [cytoplasm] | several | - | - | -
3-octaprenyl-4-hydroxybenzoate transport | 3-hexaprenyl-4-hydroxybenzoic acid [cytoplasm] -> 3-hexaprenyl-4-hydroxybenzoic acid [mitochondrion] | several | - | - | -
3-octaprenyl-4-hydroxybenzoate transport (reversible) | 3-hexaprenyl-4-hydroxybenzoic acid [mitochondrion] -> 3-hexaprenyl-4-hydroxybenzoic acid [cytoplasm] | several | - | - | -
4-aminobenzoate transport | 4-aminobenzoate [cytoplasm] -> 4-aminobenzoate [mitochondrion] | several | - | - | -
4-aminobenzoate transport (reversible) | 4-aminobenzoate [mitochondrion] -> 4-aminobenzoate [cytoplasm] | several | - | - | -
4-aminobutanal transport | 4-aminobutanal [cytoplasm] -> 4-aminobutanal [mitochondrion] | several | - | - | -
4-aminobutanal transport (reversible) | 4-aminobutanal [mitochondrion] -> 4-aminobutanal [cytoplasm] | several | - | - | -
4-aminobutyrate transport | gamma-aminobutyrate [cytoplasm] -> gamma-aminobutyrate [mitochondrion] | several | - | - | -
4-aminobutyrate transport (reversible) | gamma-aminobutyrate [mitochondrion] -> gamma-aminobutyrate [cytoplasm] | several | - | - | -
4-hydroxy-2-oxoglutarate transport | 4-hydroxy-2-oxoglutarate [cytoplasm] -> 4-hydroxy-2-oxoglutarate [mitochondrion] | several | - | - | -
4-hydroxy-2-oxoglutarate transport (reversible) | 4-hydroxy-2-oxoglutarate [mitochondrion] -> 4-hydroxy-2-oxoglutarate [cytoplasm] | several | - | - | -
4-hydroxybenzoate transport | 4-hydroxybenzoate [cytoplasm] -> 4-hydroxybenzoate [mitochondrion] | several | - | - | -
4-hydroxybenzoate transport (reversible) | 4-hydroxybenzoate [mitochondrion] -> 4-hydroxybenzoate [cytoplasm] | several | - | - | -
5-aminolevulinate transport | 5-aminolevulinate [cytoplasm] -> 5-aminolevulinate [mitochondrion] | several | - | - | -
5-aminolevulinate transport (reversible) | 5-aminolevulinate [mitochondrion] -> 5-aminolevulinate [cytoplasm] | several | - | - | -
acetaldehyde transport | acetaldehyde [mitochondrion] -> acetaldehyde [cytoplasm] | several | - | - | -
acetaldehyde transport (reversible) | acetaldehyde [cytoplasm] -> acetaldehyde [mitochondrion] | several | - | - | -
adenine transport | adenine [cytoplasm] -> adenine [mitochondrion] | several | - | - | -
adenine transport (reversible) | adenine [mitochondrion] -> adenine [cytoplasm] | several | - | - | -
adenosine 3',5'-bisphosphate transport | adenosine 3',5'-bismonophosphate [cytoplasm] -> adenosine 3',5'-bismonophosphate [mitochondrion] | several | - | - | -
adenosine 3',5'-bisphosphate transport (reversible) | adenosine 3',5'-bismonophosphate [mitochondrion] -> adenosine 3',5'-bismonophosphate [cytoplasm] | several | - | - | -
D-erythrose 4-phosphate transport | D-erythrose 4-phosphate [cytoplasm] -> D-erythrose 4-phosphate [mitochondrion] | several | - | - | -
D-erythrose 4-phosphate transport (reversible) | D-erythrose 4-phosphate [mitochondrion] -> D-erythrose 4-phosphate [cytoplasm] | several | - | - | -
dhnpt transport | 7,8-dihydroneopterin [cytoplasm] -> 7,8-dihydroneopterin [mitochondrion] | several | - | - | -
dhnpt transport (reversible) | 7,8-dihydroneopterin [mitochondrion] -> 7,8-dihydroneopterin [cytoplasm] | several | - | - | -
dihydrofolate transport | dihydrofolic acid [cytoplasm] -> dihydrofolic acid [mitochondrion] | several | - | - | -
dihydrofolate transport (reversible) | dihydrofolic acid [mitochondrion] -> dihydrofolic acid [cytoplasm] | several | - | - | -
dihydropteroate transport | 7,8-dihydropteroate [cytoplasm] -> 7,8-dihydropteroate [mitochondrion] | several | - | - | -
dihydropteroate transport (reversible) | 7,8-dihydropteroate [mitochondrion] -> 7,8-dihydropteroate [cytoplasm] | several | - | - | -
dihydroxyacetone phosphate transport | dihydroxyacetone phosphate [mitochondrion] -> dihydroxyacetone phosphate [cytoplasm] | several | - | - | -
dihydroxyacetone phosphate transport (reversible) | dihydroxyacetone phosphate [cytoplasm] -> dihydroxyacetone phosphate [mitochondrion] | several | - | - | -
ethanol transport, mitochondrial | ethanol [cytoplasm] -> ethanol [mitochondrion] | several | - | - | -
ethanol transport, mitochondrial (reversible) | ethanol [mitochondrion] -> ethanol [cytoplasm] | several | - | - | -
farnesyl diphosphate transport | farnesyl diphosphate [cytoplasm] -> farnesyl diphosphate [mitochondrion] | several | - | - | -
farnesyl diphosphate transport (reversible) | farnesyl diphosphate [mitochondrion] -> farnesyl diphosphate [cytoplasm] | several | - | - | -
glycerol-3-phosphate shuttle | glycerol 3-phosphate [cytoplasm] -> glycerol 3-phosphate [mitochondrion] | several | - | - | -
glycerol-3-phosphate shuttle (reversible) | glycerol 3-phosphate [mitochondrion] -> glycerol 3-phosphate [cytoplasm] | several | - | - | -
glycoaldehyde transport | glycolaldehyde [cytoplasm] -> glycolaldehyde [mitochondrion] | several | - | - | -
glycoaldehyde transport (reversible) | glycolaldehyde [mitochondrion] -> glycolaldehyde [cytoplasm] | several | - | - | -
guanine transport | guanine [cytoplasm] -> guanine [mitochondrion] | several | - | - | -
guanine transport (reversible) | guanine [mitochondrion] -> guanine [cytoplasm] | several | - | - | -
hydroxymethylglutaryl-CoA transport | 3-hydroxy-3-methylglutaryl-CoA [cytoplasm] -> 3-hydroxy-3-methylglutaryl-CoA [mitochondrion] | several | - | - | -
hydroxymethylglutaryl-CoA transport (reversible) | 3-hydroxy-3-methylglutaryl-CoA [mitochondrion] -> 3-hydroxy-3-methylglutaryl-CoA [cytoplasm] | several | - | - | -
indole-3-acetate transport | indole-3-acetate [cytoplasm] -> indole-3-acetate [mitochondrion] | several | - | - | -
indole-3-acetate transport (reversible) | indole-3-acetate [mitochondrion] -> indole-3-acetate [cytoplasm] | several | - | - | -
isoamyl alcohol transport | isoamylol [cytoplasm] -> isoamylol [mitochondrion] | several | - | - | -
isoamyl alcohol transport (reversible) | isoamylol [mitochondrion] -> isoamylol [cytoplasm] | several | - | - | -
L-erythro-4-hydroxyglutamate transport | erythro-4-hydroxy-L-glutamic acid [cytoplasm] -> erythro-4-hydroxy-L-glutamic acid [mitochondrion] | several | - | - | -
L-erythro-4-hydroxyglutamate transport (reversible) | erythro-4-hydroxy-L-glutamic acid [mitochondrion] -> erythro-4-hydroxy-L-glutamic acid [cytoplasm] | several | - | - | -
L-proline transport | L-proline [cytoplasm] -> L-proline [mitochondrion] | several | - | - | -
L-proline transport (reversible) | L-proline [mitochondrion] -> L-proline [cytoplasm] | several | - | - | -
panthetheine 4'-phosphate transport | pantetheine 4'-phosphate [cytoplasm] -> pantetheine 4'-phosphate [mitochondrion] | several | - | - | -
panthetheine 4'-phosphate transport (reversible) | pantetheine 4'-phosphate [mitochondrion] -> pantetheine 4'-phosphate [cytoplasm] | several | - | - | -
protoporphyrinogen IX transport | protoporphyrinogen [cytoplasm] -> protoporphyrinogen [mitochondrion] | several | - | - | -
protoporphyrinogen IX transport (reversible) | protoporphyrinogen [mitochondrion] -> protoporphyrinogen [cytoplasm] | several | - | - | -
PRPP transport | PRPP [cytoplasm] -> PRPP [mitochondrion] | several | - | - | -
PRPP transport (reversible) | PRPP [mitochondrion] -> PRPP [cytoplasm] | several | - | - | -
quinolinate transport | quinolinate [cytoplasm] -> quinolinate [mitochondrion] | several | - | - | -
quinolinate transport (reversible) | quinolinate [mitochondrion] -> quinolinate [cytoplasm] | several | - | - | -
S-adenosyl-L-homocysteine transport | S-adenosyl-L-homocysteine [cytoplasm] -> S-adenosyl-L-homocysteine [mitochondrion] | several | - | - | -
S-adenosyl-L-homocysteine transport (reversible) | S-adenosyl-L-homocysteine [mitochondrion] -> S-adenosyl-L-homocysteine [cytoplasm] | several | - | - | -
valine transport | L-valine [cytoplasm] -> L-valine [mitochondrion] | several | - | - | -
valine transport (reversible) | L-valine [mitochondrion] -> L-valine [cytoplasm] | several | - | - | -
heme a transport | heme a [mitochondrion] -> heme a [cytoplasm] | several | - | - | -
heme a transport (reversible) | heme a [cytoplasm] -> heme a [mitochondrion] | several | - | - | -